Pathway: Aminoacyl-tRNA biosynthesis - Candidate division TM6 bacterium GW2011_GWF2_28_16
KEGG pathway tmg00970
Organism: Candidate division TM6 bacterium GW2011_GWF2_28_16 (Prokaryotes > Bacteria > Bacteria incertae sedis > Bacteria candidate phyla)
The steps and any description are KEGG's general ones. This genome's genes are matched to them by orthology.
Only part of this genome's gene assignments is listed here.
Class: Genetic Information Processing > Translation

Reactions:
  L-Tyrosine => L-Tyrosyl-tRNA(Tyr). ATP + L-Tyrosine + tRNA(Tyr) <=> AMP + Diphosphate + L-Tyrosyl-tRNA(Tyr) (R02918, EC 6.1.1.1). Catalysed by tyrosyl-tRNA synthetase: US01_C0001G0742.
  L-Alanine => L-Alanyl-tRNA. ATP + L-Alanine + tRNA(Ala) <=> AMP + Diphosphate + L-Alanyl-tRNA (R03038, EC 6.1.1.7). Catalysed by alanyl-tRNA synthetase: alaS (US01_C0001G0194).
  L-Arginine => L-Arginyl-tRNA(Arg). ATP + L-Arginine + tRNA(Arg) <=> AMP + Diphosphate + L-Arginyl-tRNA(Arg) (R03646, EC 6.1.1.19). Catalysed by arginyl-tRNA synthetase: US01_C0001G0497.
  L-Asparaginyl-tRNA(Asn) => L-Aspartyl-tRNA(Asn). L-Asparaginyl-tRNA(Asn) + L-Glutamate + Orthophosphate + ADP <=> L-Aspartyl-tRNA(Asn) + L-Glutamine + ATP + H2O (R04212, EC 6.3.5.6). Catalysed by aspartyl-tRNA(Asn)/glutamyl-tRNA(Gln) amidotransferase subunit A: US01_C0001G0583; aspartyl-tRNA(Asn)/glutamyl-tRNA(Gln) amidotransferase subunit B: US01_C0001G0584; aspartyl-tRNA(Asn)/glutamyl-tRNA(Gln) amidotransferase subunit C: gatC (US01_C0001G0582).
  L-Cysteine => L-Cysteinyl-tRNA(Cys). ATP + L-Cysteine + tRNA(Cys) <=> AMP + Diphosphate + L-Cysteinyl-tRNA(Cys) (R03650, EC 6.1.1.16). Catalysed by cysteinyl-tRNA synthetase: cysS (US01_C0001G0821).
  Glutaminyl-tRNA => L-Glutamyl-tRNA(Gln). Glutaminyl-tRNA + L-Glutamate + Orthophosphate + ADP <=> L-Glutamyl-tRNA(Gln) + L-Glutamine + ATP + H2O (R03905, EC 6.3.5.7). Catalysed by aspartyl-tRNA(Asn)/glutamyl-tRNA(Gln) amidotransferase subunit A: US01_C0001G0583; aspartyl-tRNA(Asn)/glutamyl-tRNA(Gln) amidotransferase subunit B: US01_C0001G0584; aspartyl-tRNA(Asn)/glutamyl-tRNA(Gln) amidotransferase subunit C: gatC.
  Glycine => Glycyl-tRNA(Gly). ATP + Glycine + tRNA(Gly) <=> AMP + Diphosphate + Glycyl-tRNA(Gly) (R03654, EC 6.1.1.14). Catalysed by glycyl-tRNA synthetase: glyRS (US01_C0001G0546).
  L-Histidine => L-Histidyl-tRNA(His). ATP + L-Histidine + tRNA(His) <=> AMP + Diphosphate + L-Histidyl-tRNA(His) (R03655, EC 6.1.1.21). Catalysed by histidyl-tRNA synthetase: US01_C0001G0801.
  L-Isoleucine => L-Isoleucyl-tRNA(Ile). ATP + L-Isoleucine + tRNA(Ile) <=> AMP + Diphosphate + L-Isoleucyl-tRNA(Ile) (R03656, EC 6.1.1.5). Catalysed by isoleucyl-tRNA synthetase: ileS (US01_C0001G0559).
  L-Leucine => L-Leucyl-tRNA. ATP + L-Leucine + tRNA(Leu) <=> AMP + Diphosphate + L-Leucyl-tRNA (R03657, EC 6.1.1.4). Catalysed by leucyl-tRNA synthetase: leuS (US01_C0001G0901).
  L-Lysine => L-Lysyl-tRNA. ATP + L-Lysine + tRNA(Lys) <=> AMP + Diphosphate + L-Lysyl-tRNA (R03658, EC 6.1.1.6). Catalysed by lysyl-tRNA synthetase, class I: US01_C0001G0596.
  L-Methionine => L-Methionyl-tRNA. ATP + L-Methionine + tRNA(Met) <=> AMP + Diphosphate + L-Methionyl-tRNA (R03659, EC 6.1.1.10). Catalysed by methionyl-tRNA synthetase: metG (US01_C0001G0418).
  L-Methionyl-tRNA + 10-Formyltetrahydrofolate <=> Tetrahydrofolate + N-Formylmethionyl-tRNA (R03940, EC 2.1.2.9). Catalysed by methionyl-tRNA formyltransferase: US01_C0001G0851.
  L-Phenylalanine => L-Phenylalanyl-tRNA(Phe). ATP + L-Phenylalanine + tRNA(Phe) <=> AMP + Diphosphate + L-Phenylalanyl-tRNA(Phe) (R03660, EC 6.1.1.20). Catalysed by phenylalanyl-tRNA synthetase alpha chain: US01_C0001G0738; phenylalanyl-tRNA synthetase beta chain: US01_C0001G0739.
  L-Proline => L-Prolyl-tRNA(Pro). ATP + L-Proline + tRNA(Pro) <=> AMP + Diphosphate + L-Prolyl-tRNA(Pro) (R03661, EC 6.1.1.15). Catalysed by prolyl-tRNA synthetase: proS (US01_C0001G0651).
  L-Serine => L-Seryl-tRNA(Ser). ATP + L-Serine + tRNA(Ser) <=> AMP + Diphosphate + L-Seryl-tRNA(Ser) (R03662, EC 6.1.1.11). Catalysed by seryl-tRNA synthetase: US01_C0001G0593.
  L-Threonine => L-Threonyl-tRNA(Thr). ATP + L-Threonine + tRNA(Thr) <=> AMP + Diphosphate + L-Threonyl-tRNA(Thr) (R03663, EC 6.1.1.3). Catalysed by threonyl-tRNA synthetase: thrS (US01_C0001G0874).
  L-Tryptophan => L-Tryptophanyl-tRNA(Trp). ATP + L-Tryptophan + tRNA(Trp) <=> AMP + Diphosphate + L-Tryptophanyl-tRNA(Trp) (R03664, EC 6.1.1.2). Catalysed by tryptophanyl-tRNA synthetase: US01_C0001G0554.
  L-Valine => L-Valyl-tRNA(Val). ATP + L-Valine + tRNA(Val) <=> AMP + Diphosphate + L-Valyl-tRNA(Val) (R03665, EC 6.1.1.9). Catalysed by valyl-tRNA synthetase: valS (US01_C0001G0042).
  L-Aspartate => L-Aspartyl-tRNA(Asp). tRNA(Asp) + L-Aspartate + ATP <=> L-Aspartyl-tRNA(Asp) + Diphosphate + AMP (R05577, EC 6.1.1.12). Catalysed by aspartyl-tRNA synthetase: aspS (US01_C0001G0423).
  L-Glutamate => L-Glutamyl-tRNA(Glu). tRNA(Glu) + L-Glutamate + ATP <=> L-Glutamyl-tRNA(Glu) + Diphosphate + AMP (R05578, EC 6.1.1.17). Catalysed by glutamyl-tRNA synthetase: gltX (US01_C0001G0426).
  L-Serine => L-Seryl-tRNA(Sec). ATP + L-Serine + tRNA(Sec) <=> AMP + Diphosphate + L-Seryl-tRNA(Sec) (R08218, EC 6.1.1.11). Catalysed by seryl-tRNA synthetase: US01_C0001G0593.

Other genes on the map:
  US01_C0001G0716: tRNA-Ile [K14227]
  US01_C0001G0295: tRNA-Pro [K14232]
  US01_C0001G0860: tRNA-Trp [K14235]
